A KEGG organism pathway
Organism: Burkholderia pseudomallei BPC006 (Prokaryotes > Bacteria > Betaproteobacteria > Burkholderia)
Derived from the reference map by orthology, which does not show that the pathway is active here.
Only part of this genome's gene assignments is listed here.

## Reaction sequence 1 (genes listed for only part of it)
1) Acetyl-CoA + Oxaloacetate <=> Citrate. Citrate + CoA <=> Acetyl-CoA + H2O + Oxaloacetate (R00351, EC 2.3.3.1, 2.3.3.5). Catalysed by citrate synthase: BPC006_I0935; 2-methylcitrate synthase: BPC006_II0276.
2) Citrate <=> cis-Aconitate. Reaction R01325.
3) cis-Aconitate <=> Isocitrate. Reaction R01900.
4) Isocitrate => Glyoxylate. Reaction R00479.
5) Acetyl-CoA + Glyoxylate <=> (S)-Malate. (S)-Malate + CoA <=> Acetyl-CoA + H2O + Glyoxylate (R00472, EC 2.3.3.9). Catalysed by malate synthase: BPC006_I2575.
6) (S)-Malate <=> Oxaloacetate. (S)-Malate + NAD+ <=> Oxaloacetate + NADH + H+ (R00342, EC 1.1.1.37). Catalysed by malate dehydrogenase: BPC006_II2309.

## Further reactions
  Acetyl-CoA => Acetoacetyl-CoA. 2 Acetyl-CoA <=> CoA + Acetoacetyl-CoA (R00238, EC 2.3.1.9). Catalysed by acetyl-CoA C-acetyltransferase: BPC006_I0071, BPC006_I0403, BPC006_I2241, BPC006_I2247, BPC006_I2374.
  Acetoacetyl-CoA => (R)-3-Hydroxybutanoyl-CoA. (R)-3-Hydroxybutanoyl-CoA + NADP+ <=> Acetoacetyl-CoA + NADPH + H+ (R01977, EC 1.1.1.36). Catalysed by acetoacetyl-CoA reductase: BPC006_I2246.
  2-Phosphoglycolate => Glycolate. 2-Phosphoglycolate + H2O <=> Glycolate + Orthophosphate (R01334, EC 3.1.3.18). Catalysed by phosphoglycolate phosphatase: BPC006_I2900.
  Hydrogen peroxide => Oxygen. 2 Hydrogen peroxide <=> Oxygen + 2 H2O (R00009, EC 1.11.1.6). Catalysed by catalase: BPC006_II2941.
  Glycine => L-Serine. 5,10-Methylenetetrahydrofolate + Glycine + H2O <=> Tetrahydrofolate + L-Serine (R00945, EC 2.1.2.1). Catalysed by glycine hydroxymethyltransferase: BPC006_I3279, BPC006_II0785.
  Hydroxypyruvate => D-Glycerate. D-Glycerate + NAD+ <=> Hydroxypyruvate + NADH + H+ (R01388, EC 1.1.1.81). Catalysed by glyoxylate/hydroxypyruvate/2-ketogluconate reductase: BPC006_I2910; glyoxylate/hydroxypyruvate reductase: BPC006_I0352.
  Hydroxypyruvate => D-Glycerate. D-Glycerate + NADP+ <=> Hydroxypyruvate + NADPH + H+ (R01392, EC 1.1.1.79, 1.1.1.81). Catalysed by glyoxylate/hydroxypyruvate/2-ketogluconate reductase: BPC006_I2910; glyoxylate/hydroxypyruvate reductase: BPC006_I0352.
  Glycine => Ammonia. Glycine + Tetrahydrofolate + NAD+ <=> 5,10-Methylenetetrahydrofolate + Ammonia + CO2 + NADH + H+ (R01221, EC 1.4.1.27). Catalysed by dihydrolipoyl dehydrogenase: BPC006_I1824, BPC006_I2708, BPC006_II3011.
  Glyoxylate => 2-Hydroxy-3-oxopropanoate. 2 Glyoxylate <=> 2-Hydroxy-3-oxopropanoate + CO2 (R00013, EC 4.1.1.47). Catalysed by tartronate-semialdehyde synthase: BPC006_I2342.
  Formate <=> CO2. Formate + NAD+ <=> H+ + CO2 + NADH (R00519, EC 1.17.1.9). Catalysed by formate dehydrogenase major subunit: BPC006_I3000, BPC006_II2234, BPC006_II2235; formate dehydrogenase iron-sulfur subunit: BPC006_I2999, BPC006_II2233; formate dehydrogenase subunit delta: BPC006_I3001; formate dehydrogenase subunit gamma: BPC006_I2998, BPC006_II2232.
  Glycolate <=> Glyoxylate. Glycolate + NADP+ <=> Glyoxylate + NADPH + H+ (R00465, EC 1.1.1.79). Catalysed by glyoxylate/hydroxypyruvate/2-ketogluconate reductase: BPC006_I2910; glyoxylate/hydroxypyruvate reductase: BPC006_I0352.
  L-Glutamate => L-Glutamine. ATP + L-Glutamate + Ammonia <=> ADP + Orthophosphate + L-Glutamine (R00253, EC 6.3.1.2). Catalysed by glutamine synthetase: BPC006_I2733, BPC006_I2754, BPC006_II0681.
  Hydroxypyruvate <=> 2-Hydroxy-3-oxopropanoate (R01394, EC 5.3.1.22). Catalysed by hydroxypyruvate isomerase: BPC006_I2343.
  D-Glycerate => 2-Phospho-D-glycerate. D-Glycerate + ATP <=> 2-Phospho-D-glycerate + ADP (R08572, EC 2.7.1.165). Catalysed by glycerate 2-kinase: BPC006_I2414.
  Acetate => Acetyl-CoA. ATP + Acetate + CoA <=> AMP + Diphosphate + Acetyl-CoA (R00235, EC 6.2.1.1). Catalysed by acetyl-CoA synthetase: BPC006_I1586, BPC006_II0504, BPC006_II0874.

Name of this pathway: Glyoxylate and dicarboxylate metabolism - Burkholderia pseudomallei BPC006
KEGG pathway bpq00630
Class: Metabolism > Carbohydrate metabolism

## Modules complete in this genome
  Glyoxylate cycle (M00012)
